One subsystem of EMBL GEMs Acutalibacter muris KB18, a genome-scale metabolic model of Acutalibacter muris KB18: 4 reactions and 1 gene.
The model file names no subsystems; reactions are grouped by the subsystem or pathway that their identifiers have in BiGG, VMH, KEGG or MetaCyc, so a group may be only a fragment of its pathway.

reaction | equation | compartment | EC | gene rule | PMID
Ketogluconate transport via diffusion  extracellular to periplasm | 2-Dehydro-D-gluconate [extracellular space] <-> 2-Dehydro-D-gluconate [periplasm] | several | - | - | -
Fe-enterobactin transport via ton system (extracellular) | Fe-enterobactin [extracellular space] + H+ [periplasm] -> H+ [cytosol] + Fe-enterobactin [periplasm] | several | - | - | -
4-hydroxyphenylacetate transport via diffusion (extracellular to periplasm) | 4-Hydroxyphenylacetate [extracellular space] <-> 4-Hydroxyphenylacetate [periplasm] | several | - | WP_084384504.1 | -
Tetradecenoate transport via facilitated irreversible diffusion (extracellular to periplasm) | Tetradecenoate (n-C14:1) [extracellular space] -> Tetradecenoate (n-C14:1) [periplasm] | several | - | - | -

Subsystem: Transport, Outer Membrane